# De Novo Triacylglycerol Biosynthesis TG(20:2(11Z,14Z)/22:4(7Z,10Z,13Z,16Z)/18:3(9Z,12Z,15Z)) (SMP0034784, PW035686)

Organism: Homo sapiens
Category: Metabolic

## Description
A triglyceride (TG, triacylglycerol, TAG, or triacylglyceride) is an ester derived from glycerol and three fatty acids. Triglycerides are the main constituents of body fat in humans and other animals, as well as vegetable fat. They are also present in the blood to enable the bidirectional transference of adipose fat and blood glucose from the liver, and are a major component of human skin oils. (Wikipedia) De novo biosynthesis of triglycerides is also known as the phosphatidic acid pathway, and it is mainly associated with the liver and adipose tissue. All membrane-localized enzymes are coloured dark green in the image. First, dihydroxyacetone phosphate (or glycerone phosphate) from glycolysis is used by the cytosolic enzyme glycerol-3-phosphate dehydrogenase [NAD(+)] to synthesize sn-glycerol 3-phosphate. Second, the mitochondrial outer membrane enzyme glycerol-3-phosphate acyltransferase esterifies an acyl-group to the sn-1 position of sn-glycerol 3-phosphate to form 1-acyl-sn-glycerol 3-phosphate (lysophosphatidic acid or LPA). The next three steps are localized to the endoplasmic reticulum membrane. The enzyme 1-acyl-sn-glycerol-3-phosphate acyltransferase converts LPA into phosphatidic acid (1,2-diacyl-sn-glycerol 3-phosphate) by esterifying an acyl-group to the sn-2 position of the glycerol backbone. Next, magnesium-dependent phosphatidate phosphatase catalyzes the conversion of phosphatidic acid into diacylglycerol. Last, the enzyme diacylglycerol O-acyltransferase synthesizes triacylglycerol from diacylglycerol and a fatty acyl-CoA.

## Proteins
Glycerol-3-phosphate acyltransferase 1, mitochondrial (GPAM, Q9HCL2); Glycerol-3-phosphate dehydrogenase [NAD(+)], cytoplasmic (GPD1, P21695); 1-acyl-sn-glycerol-3-phosphate acyltransferase alpha (AGPAT1, Q99943); Diacylglycerol O-acyltransferase 1 (DGAT1, O75907); Phosphatidate phosphatase LPIN1 (LPIN1, Q14693)

## Metabolites
Adrenoyl-CoA; Coenzyme A; DG(20:2(11Z,14Z)/22:4(7Z,10Z,13Z,16Z)/0:0); Dihydroxyacetone phosphate; Eicosadienoyl-CoA; Glycerol 3-phosphate; Hydrogen Ion; LPA(20:2(11Z,14Z)/0:0); NAD; NADH; PA(20:2(11Z,14Z)/22:4(7Z,10Z,13Z,16Z)); Phosphate; TG(20:2(11Z,14Z)/22:4(7Z,10Z,13Z,16Z)/18:3(9Z,12Z,15Z)); Water; alpha-Linolenoyl-CoA

## Reactions and transport
1. NADH + Dihydroxyacetone phosphate + Hydrogen Ion => NAD + Glycerol 3-phosphate; catalysed by Glycerol-3-phosphate dehydrogenase [NAD(+)], cytoplasmic (GPD1)
2. Eicosadienoyl-CoA + Glycerol 3-phosphate => Coenzyme A + LPA(20:2(11Z,14Z)/0:0); catalysed by Glycerol-3-phosphate acyltransferase 1, mitochondrial (GPAM)
3. Adrenoyl-CoA + LPA(20:2(11Z,14Z)/0:0) => Coenzyme A + PA(20:2(11Z,14Z)/22:4(7Z,10Z,13Z,16Z)); catalysed by 1-acyl-sn-glycerol-3-phosphate acyltransferase alpha (AGPAT1)
4. Water + PA(20:2(11Z,14Z)/22:4(7Z,10Z,13Z,16Z)) => DG(20:2(11Z,14Z)/22:4(7Z,10Z,13Z,16Z)/0:0) + Phosphate; catalysed by Phosphatidate phosphatase LPIN1 (LPIN1)
5. DG(20:2(11Z,14Z)/22:4(7Z,10Z,13Z,16Z)/0:0) + alpha-Linolenoyl-CoA => TG(20:2(11Z,14Z)/22:4(7Z,10Z,13Z,16Z)/18:3(9Z,12Z,15Z)) + Coenzyme A; catalysed by Diacylglycerol O-acyltransferase 1 (DGAT1)

## Linked pathways
Glycolysis via Dihydroxyacetone phosphate

## References
PMID 18238778, PMID 21873652, PMID 16214399, PMID 8944226, PMID 24549054, PMID 7772607, PMID 14702039, PMID 17974005